Generated from BioCyc Pathway/Genome Database (SystemsBioinformatics/pub-data): superpathway of ergosterol biosynthesis I
Organism: Lactiplantibacillus plantarum WCFS1
4 reactions and 4 genes.
The model file names no subsystems; reactions are grouped by the subsystem or pathway that their identifiers have in BiGG, VMH, KEGG or MetaCyc, so a group may be only a fragment of its pathway.

reaction | equation | compartment | EC | gene rule | PMID
ATP:(R)-mevalonate 5-phosphotransferase | (R)-mevalonate + ATP ⇌ (R)-mevalonate 5-phosphate + ADP + H+ | CCO-CYTOSOL | 2.7.1.36 | lp_1735 | -
ATP:(R)-5-phosphomevalonate phosphotransferase | (R)-mevalonate 5-phosphate + ATP ⇌ (R)-mevalonate diphosphate + ADP | CCO-CYTOSOL | 2.7.4.2 | lp_1733 | -
ATP:(R)-5-diphosphomevalonate carboxy-lyase (dehydrating) | (R)-mevalonate diphosphate + ATP → isopentenyl diphosphate + CO2 + phosphate + ADP | CCO-CYTOSOL | 4.1.1.33 | lp_1734 | -
(S)-3-Hydroxy-3-methylglutaryl-CoA acetoacetyl-CoA-lyase | acetoacetyl-CoA + H2O + acetyl-CoA ⇌ (S)-3-hydroxy-3-methylglutaryl-CoA + CoA + H+ | CCO-CYTOSOL | 2.3.3.10 | lp_2067 | -